B22L (wtscott31/megasphaera-mjr8396c-gem): guanosine nucleotides degradation III
Organism: an organism or community that the file does not name
15 reactions and 1 gene.

1. Adenosine 5'-monophosphate phosphohydrolase, EC 3.1.3.5
   H2O + AMP => Phosphate + Adenosine  (cytosol)
   Genes: NZ_CP007443_1_1474

2. Cytidine-5'-monophosphate phosphohydrolase, EC 3.1.3.5
   H2O + CMP => Phosphate + Cytidine  (cytosol)
   Genes: NZ_CP007443_1_1474

3. Uridine 5'-monophosphate phosphohydrolase, EC 3.1.3.5
   H2O + UMP => Phosphate + Uridine  (cytosol)
   Genes: NZ_CP007443_1_1474

4. Inosine 5'-monophosphate phosphohydrolase, EC 3.1.3.5
   H2O + IMP => Phosphate + Inosine  (cytosol)
   Genes: NZ_CP007443_1_1474

5. Guanosine 5'-monophosphate phosphohydrolase, EC 3.1.3.5
   H2O + GMP => Phosphate + Guanosine  (cytosol)
   Genes: NZ_CP007443_1_1474

6. Thymidylate 5'-phosphohydrolase, EC 3.1.3.5
   H2O + dTMP => Phosphate + Thymidine  (cytosol)
   Genes: NZ_CP007443_1_1474

7. 2'-Deoxycytidine 5'-monophosphate phosphohydrolase, EC 3.1.3.5
   H2O + dCMP => Phosphate + Deoxycytidine  (cytosol)
   Genes: NZ_CP007443_1_1474

8. 2'-Deoxyguanosine 5'-monophosphate phosphohydrolase, EC 3.1.3.5
   H2O + dGMP => Phosphate + Deoxyguanosine  (cytosol)
   Genes: NZ_CP007443_1_1474

9. 2'-Deoxyadenosine 5'-monophosphate phosphohydrolase, EC 3.1.3.5
   H2O + dAMP => Phosphate + Deoxyadenosine  (cytosol)
   Genes: NZ_CP007443_1_1474

10. 2'-Deoxyuridine 5'-monophosphate phosphohydrolase, EC 3.1.3.5
   H2O + dUMP => Phosphate + Deoxyuridine  (cytosol)
   Genes: NZ_CP007443_1_1474

11. Nicotinamide ribonucleotide phosphohydrolase, EC 3.1.3.5
   H2O + Nicotinamide ribonucleotide => Phosphate + N-Ribosylnicotinamide  (cytosol)
   Genes: NZ_CP007443_1_1474

12. Xanthosine 5'-phosphate phosphohydrolase, EC 3.1.3.5
   H2O + XMP => Phosphate + Xanthosine  (cytosol)
   Genes: NZ_CP007443_1_1474

13. Nicotinate D-ribonucleotide phosphohydrolase, EC 3.1.3.5
   H2O + Nicotinate ribonucleotide => Phosphate + Nicotinate D-ribonucleoside  (cytosol)
   Genes: NZ_CP007443_1_1474

14. 5'-ribonucleotide phosphohydrolase, EC 3.1.3.5
   H2O + 5'-Ribonucleotide => Phosphate + H+ + Ribonucleoside  (cytosol)
   Genes: NZ_CP007443_1_1474

15. 5'-nucleotidase (dIMP), EC 3.1.3.5
   H2O + dIMP => Phosphate + Deoxyinosine  (cytosol)
   Genes: NZ_CP007443_1_1474